One subsystem of Path2Models BMID000000142336, a genome-scale metabolic model of Anaerobaculum mobile (strain ATCC BAA-54 / DSM 13181 / NGA): 6 reactions and 17 genes.
The model assigns no subsystems; reactions are grouped by the KEGG pathway of their KEGG reaction, so a group may be only a fragment of its pathway. Arrows are two-way because the pipeline did not curate directions.

- ATP + butyrate <=> butanoyl phosphate(2-) + ADP in the intracellular. ATP:butanoate 1-phosphotransferase (EC 2.7.2.7), encoded by Anamo_1855 or Anamo_1858.
- CoA + butanoyl phosphate(2-) <=> butanoyl-CoA + phosphate in the intracellular. butanoyl-CoA:phosphate butanoyltransferase (EC 2.3.1.19), encoded by Anamo_1856.
- H(+) + CO(2) + reduced ferredoxin + acetyl-CoA(4-) <=> CoA + oxidized ferredoxin + pyruvate in the intracellular. pyruvate:ferredoxin 2-oxidoreductase (CoA-acetylating) (EC 1.2.7.-, 1.2.7.1), encoded by Anamo_1395 or Anamo_1396 or Anamo_1397 or Anamo_1259 or Anamo_1263 or Anamo_1264 or Anamo_1266 or Anamo_1899 or Anamo_1952 or Anamo_1752.
- H(+) + 2 pyruvate <=> CO(2) + 2-acetyllactate in the intracellular. pyruvate:pyruvate acetaldehydetransferase (decarboxylating) (EC 2.2.1.6, 4.1.3.18), encoded by Anamo_0148 or Anamo_0152 or Anamo_1291.
- CoA + pyruvate <=> acetyl-CoA(4-) + formate in the intracellular. Acetyl-CoA:formate C-acetyltransferase (EC 1.97.1.4, 2.3.1.54), encoded by Anamo_1952 or Anamo_1259 or Anamo_1263 or Anamo_1264 or Anamo_1266 or Anamo_1395 or Anamo_1396 or Anamo_1397 or Anamo_1899.
- acetoacetate + acetyl-CoA(4-) <=> (3S)-3-hydroxy-3-methylglutaryl-CoA(5-) in the intracellular. (S)-3-hydroxy-3-methylglutaryl-CoA acetoacetate-lyase (acetyl-CoA-forming) (EC 4.1.3.4), encoded by Anamo_1290.

Subsystem: Butanoate metabolism